One subsystem of C_acetobutylicum (DriesClose/Validation-PaRMMoSaHN), a genome-scale metabolic model of an organism or community that the file does not name: 5 reactions and 1 gene.

1. 3-hydroxy-3-(4-methylpent-3-en-1-yl)glutaryl-CoA acetate-lyase (7-methyl-3-oxooct-6-enoyl-CoA-forming), EC 4.1.3.4
   3-Hydroxy-3-(4-methylpent-3-en-1-yl)glutaryl-CoA ⇌ Acetate + 7-Methyl-3-oxo-6-octenoyl-CoA  (cytosol)
   KEGG R08090; MetaNetX MNXR111669

2. Acetate:CoA ligase (AMP-forming), EC 6.2.1.1
   ATP + CoA + Acetate → PPi + H+ + AMP + Acetyl-CoA  (cytosol)
   KEGG R00235; MetaNetX MNXR95413

3. ATP:acetate adenylyltransferase, EC 6.2.1.1
   ATP + Acetate → PPi + Acetyl adenylate  (cytosol)
   KEGG R00316; MetaNetX MNXR105307

4. acetyl adenylate:CoA acetyltransferase, EC 6.2.1.1
   CoA + Acetyl adenylate → H+ + AMP + Acetyl-CoA  (cytosol)
   KEGG R00236; MetaNetX MNXR105304

5. geranoyl-CoA:carbon-dioxide ligase (ADP-forming), EC 6.4.1.5
   ATP + H2CO3 + Geranoyl-CoA ⇌ Phosphate + H+ + ADP + Isohexenyl-glutaconyl-CoA  (cytosol)
   Genes: BCPNCO_13535
   KEGG R03494; MetaNetX MNXR108209

Subsystem: cis-genanyl-CoA degradation